One subsystem of 1776383.0 (lanl/friendlyNets), a genome-scale metabolic model of Clostridium sp. SN20: 20 reactions and 28 genes.
The model file names no subsystems; reactions are grouped by the subsystem or pathway that their identifiers have in BiGG, VMH, KEGG or MetaCyc, so a group may be only a fragment of its pathway.

reaction | equation | compartment | EC | gene rule | PMID
acetyl-CoA:L-serine O-acetyltransferase | Acetyl-CoA + L-Serine => CoA + O-Acetyl-L-serine | cytosol | 2.3.1.30 | WP_268061369.1 | -
O3-acetyl-L-serine:hydrogen-sulfide 2-amino-2-carboxyethyltransferase | H2S + O-Acetyl-L-serine => Acetate + L-Cysteine | cytosol | 2.5.1.47, 2.5.1.65 | WP_268061160.1 | -
L-Cysteine:2-oxoglutarate aminotransferase | 2-Oxoglutarate + L-Cysteine <=> Mercaptopyruvate + L-Glutamate | cytosol | 2.6.1.1, 2.6.1.3 | WP_268059888.1 or WP_268060655.1 or WP_268059665.1 or WP_268061014.1 or WP_268062962.1 or WP_268061889.1 or WP_268062673.1 | -
3-Mercaptopyruvate:cyanide sulfurtransferase | Sulfite + Mercaptopyruvate => Pyruvate + H2S2O3 | cytosol | 2.8.1.2 | - | -
O-acetyl-L-homoserine acetate-lyase (L-homocysteine forming) | O-Acetyl-L-homoserine + H2S2O3 + trdrd => Acetate + H+ + Sulfite + Homocysteine + trdox | cytosol | - | WP_268059863.1 | -
5-Methyltetrahydrofolate:L-homocysteine S-methyltransferase | Homocysteine + 5-Methyltetrahydrofolate <=> L-Methionine + Tetrahydrofolate | cytosol | 2.1.1.13 | WP_268062432.1 or WP_268062431.1 | -
ATP:L-methionine S-adenosyltransferase | H2O + ATP + L-Methionine => S-Adenosyl-L-methionine + Phosphate + PPi + H+ | cytosol | 2.5.1.6 | WP_268061214.1 or WP_268059966.1 | -
S-adenosyl-L-methionine carboxy-lyase [(5-deoxy-5-adenosyl)(3-aminopropyl)methylsulfonium-forming] | S-Adenosyl-L-methionine + H+ => CO2 + S-Adenosylmethioninamine | cytosol | 4.1.1.50 | WP_268060628.1 or WP_268061650.1 | -
S-Adenosylmethioninamine:putrescine 3-aminopropyltransferase | S-Adenosylmethioninamine + Putrescine => H+ + 5-Methylthioadenosine + Spermidine | cytosol | 2.5.1.16 | WP_268060475.1 | -
Methylthioadenosine methylthioribohydrolase | 5-Methylthioadenosine + H2O <=> Adenine + 5-Methylthio-D-ribose | cytosol | 3.2.2.16, 3.2.2.9 | (WP_268062075.1 or WP_268059570.1) and (WP_268062075.1 or WP_268059570.1) | -
S-Adenosyl-L-homocysteine homocysteinylribohydrolase | S-Adenosyl-homocysteine + H2O <=> S-Ribosylhomocysteine + Adenine | cytosol | 3.2.2.9 | WP_268062075.1 or WP_268059570.1 | -
ATP:S5-methyl-5-thio-D-ribose 1-phosphotransferase | ATP + 5-Methylthio-D-ribose => ADP + H+ + methylthioribose-1-phosphate | cytosol | 2.7.1.100 | WP_268061680.1 or WP_268060101.1 | -
5-Methylthio-5-deoxy-D-ribose-1-phosphate ketol-isomerase | methylthioribose-1-phosphate <=> methylthioribulose-1-phosphate | cytosol | 5.3.1.23 | WP_268061679.1 or WP_268060105.1 | -
L-methionine:oxidized-thioredoxin S-oxidoreductase | H2O + L-Methionine + trdox <=> L-Methionine S-oxide + trdrd | cytosol | 1.8.4.13, 1.8.4.14 | WP_268059613.1 | -
L-methionine methanethiol-lyase (deaminating;2-oxobutanoate-forming) | H2O + L-Methionine <=> MTTL + NH3 + 2-Oxobutyrate | cytosol | 4.4.1.11 | WP_268062528.1 or WP_268060454.1 or WP_268060456.1 | -
O-Succinyl-L-homoserine succinate-lyase (adding cysteine) | L-Cysteine + O-Succinyl-L-homoserine <=> (2R)-2-azaniumyl-4-{[(2R)-2-azaniumyl-2-carboxylatoethyl]sulfanyl}butanoate + Succinate + H+ | cytosol | 2.5.1.48, 4.2.99.9 | WP_268059863.1 | -
O-acetyl-L-homoserine:hydrogen sulfide S-(3-amino-3-carboxypropyl)transferase | H2S + O-Acetyl-L-homoserine => Acetate + Homocysteine | cytosol | 2.5.1.49, 4.2.99.10 | WP_268059863.1 | -
Succinyl-CoA:L-homoserine O-succinyltransferase | Succinyl-CoA + L-Homoserine => CoA + O-Succinyl-L-homoserine | cytosol | 2.3.1.46 | WP_268059865.1 | -
O4-succinyl-L-homoserine:hydrogen sulfide S-(3-amino-3-carboxypropyl)transferase | O-Succinyl-L-homoserine + H2S => Succinate + Homocysteine | cytosol | 2.5.1.-, 2.5.1.48 | WP_268059863.1 | -
S-Adenosyl-L-homocysteine hydrolase | H2O + S-Adenosyl-homocysteine => Homocysteine + Adenosine | cytosol | 3.3.1.1 | - | -

Subsystem: Cysteine and methionine metabolism